Cardiolipin Biosynthesis CL(18:2(9Z,12Z)/18:0/22:5(7Z,10Z,13Z,16Z,19Z)/18:2(9Z,12Z)) (SMP0094800, PW095821)

Organism: Rattus norvegicus
Category: Metabolic

Summary:
Cardiolipin (CL) is an important component of the inner mitochondrial membrane where it constitutes about 20% of the total lipid composition. It is essential for the optimal function of numerous enzymes that are involved in mitochondrial energy metabolism (Wikipedia). Cardiolipin biosynthesis occurs mainly in the mitochondria, but there also exists an alternative synthesis route for CDP-diacylglycerol that takes place in the endoplasmic reticulum. This second route may supplement this pathway. All membrane-localized enzymes are coloured dark green in the image. First, dihydroxyacetone phosphate (or glycerone phosphate) from glycolysis is used by the cytosolic enzyme glycerol-3-phosphate dehydrogenase [NAD(+)] to synthesize sn-glycerol 3-phosphate. Second, the mitochondrial outer membrane enzyme glycerol-3-phosphate acyltransferase esterifies an acyl-group to the sn-1 position of sn-glycerol 3-phosphate to form 1-acyl-sn-glycerol 3-phosphate (lysophosphatidic acid or LPA). Third, the enzyme 1-acyl-sn-glycerol-3-phosphate acyltransferase converts LPA into phosphatidic acid (PA or 1,2-diacyl-sn-glycerol 3-phosphate) by esterifying an acyl-group to the sn-2 position of the glycerol backbone. PA is then transferred to the inner mitochondrial membrane to continue cardiolipin synthesis. Fourth, magnesium-dependent phosphatidate cytidylyltransferase catalyzes the conversion of PA into CDP-diacylglycerol. Fifth, CDP-diacylglycerol--glycerol-3-phosphate 3-phosphatidyltransferase synthesizes phosphatidylglycerophosphate (PGP). Sixth, phosphatidylglycerophosphatase and protein-tyrosine phosphatase dephosphorylates PGP to form phosphatidylglycerol (PG). Last, cardiolipin synthase catalyzes the synthesis of cardiolipin by transferring a phosphatidyl group from a second CDP-diacylglycerol to PG. It requires a divalent metal cation cofactor.

Reactions:
1. NADH + Dihydroxyacetone phosphate + Hydrogen Ion => NAD + Glycerol 3-phosphate; catalyst: Glycerol-3-phosphate dehydrogenase [NAD(+)], cytoplasmic (Gpd1l)
2. Linoleoyl-CoA + Glycerol 3-phosphate => Coenzyme A + LPA(18:2(9Z,12Z)/0:0); catalyst: Glycerol-3-phosphate acyltransferase 2, mitochondrial (Gpat2)
3. Stearoyl-CoA + LPA(18:2(9Z,12Z)/0:0) => Coenzyme A + PA(18:2(9Z,12Z)/18:0); catalyst: 1-acylglycerol-3-phosphate O-acyltransferase 1
4. Transport: PA(18:2(9Z,12Z)/18:0) [Mitochondrial Outer Membrane] => PA(18:2(9Z,12Z)/18:0) [Mitochondrial Inner Membrane]
5. Cytidine triphosphate + PA(18:2(9Z,12Z)/18:0) => CDP-DG(18:2(9Z,12Z)/18:0) + Pyrophosphate; catalyst: Phosphatidate cytidylyltransferase (Cds2); EC 2.7.7.41
6. CDP-DG(18:2(9Z,12Z)/18:0) + Glycerol 3-phosphate => Cytidine monophosphate + PGP(18:2(9Z,12Z)/18:0); catalyst: CDP-diacylglycerol--glycerol-3-phosphate 3-phosphatidyltransferase (Pgs1); EC 2.7.8.5
7. Water + PGP(18:2(9Z,12Z)/18:0) => PG(18:2(9Z,12Z)/18:0) + Phosphate; catalyst: Phosphatidylglycerophosphatase and protein-tyrosine phosphatase 1 (Ptpmt1)
8. CDP-DG(22:5(7Z,10Z,13Z,16Z,19Z)/18:2(9Z,12Z)) + PG(18:2(9Z,12Z)/18:0) => Cytidine monophosphate + CL(18:2(9Z,12Z)/18:0/22:5(7Z,10Z,13Z,16Z,19Z)/18:2(9Z,12Z)); catalyst: Cardiolipin synthase (CMP-forming) (Crls1)

Linked pathways:
Glycolysis via Dihydroxyacetone phosphate

Proteins:
Phosphatidate cytidylyltransferase (Cds2, G3V8W2); Phosphatidylglycerophosphatase and protein-tyrosine phosphatase 1 (Ptpmt1, G3V7B6); CDP-diacylglycerol--glycerol-3-phosphate 3-phosphatidyltransferase (Pgs1, D4A5W8); Cardiolipin synthase (CMP-forming) (Crls1, Q5U2V5); Glycerol-3-phosphate dehydrogenase [NAD(+)] (Gpd1l, D3ZAP9); Glycerol-3-phosphate acyltransferase 2, mitochondrial (Gpat2, D3ZI76); 1-acylglycerol-3-phosphate O-acyltransferase 1

Metabolites:
CDP-DG(18:2(9Z,12Z)/18:0); CDP-DG(22:5(7Z,10Z,13Z,16Z,19Z)/18:2(9Z,12Z)); CL(18:2(9Z,12Z)/18:0/22:5(7Z,10Z,13Z,16Z,19Z)/18:2(9Z,12Z)); Coenzyme A; Cytidine monophosphate; Cytidine triphosphate; Dihydroxyacetone phosphate; Glycerol 3-phosphate; Hydrogen Ion; LPA(18:2(9Z,12Z)/0:0); Linoleoyl-CoA; NAD; NADH; PA(18:2(9Z,12Z)/18:0); PG(18:2(9Z,12Z)/18:0); PGP(18:2(9Z,12Z)/18:0); Phosphate; Pyrophosphate; Stearoyl-CoA; Water